Cardiolipin Biosynthesis CL(18:0/20:3(11Z,14Z,17Z)/18:2(9Z,12Z)/20:5(5Z,8Z,11Z,14Z,17Z)) (SMP0247969)

Organism: Homo sapiens
Category: Metabolite Pathway / Metabolic

Description:
Cardiolipin (CL) is an important component of the inner mitochondrial membrane where it constitutes about 20% of the total lipid composition. It is essential for the optimal function of numerous enzymes that are involved in mitochondrial energy metabolism (Wikipedia). Cardiolipin biosynthesis occurs mainly in the mitochondria, but there also exists an alternative synthesis route for CDP-diacylglycerol that takes place in the endoplasmic reticulum. This second route may supplement this pathway. All membrane-localized enzymes are coloured dark green in the image. First, dihydroxyacetone phosphate (or glycerone phosphate) from glycolysis is used by the cytosolic enzyme glycerol-3-phosphate dehydrogenase [NAD(+)] to synthesize sn-glycerol 3-phosphate. Second, the mitochondrial outer membrane enzyme glycerol-3-phosphate acyltransferase esterifies an acyl-group to the sn-1 position of sn-glycerol 3-phosphate to form 1-acyl-sn-glycerol 3-phosphate (lysophosphatidic acid or LPA). Third, the enzyme 1-acyl-sn-glycerol-3-phosphate acyltransferase converts LPA into phosphatidic acid (PA or 1,2-diacyl-sn-glycerol 3-phosphate) by esterifying an acyl-group to the sn-2 position of the glycerol backbone. PA is then transferred to the inner mitochondrial membrane to continue cardiolipin synthesis. Fourth, magnesium-dependent phosphatidate cytidylyltransferase catalyzes the conversion of PA into CDP-diacylglycerol. Fifth, CDP-diacylglycerol--glycerol-3-phosphate 3-phosphatidyltransferase synthesizes phosphatidylglycerophosphate (PGP). Sixth, phosphatidylglycerophosphatase and protein-tyrosine phosphatase dephosphorylates PGP to form phosphatidylglycerol (PG). Last, cardiolipin synthase catalyzes the synthesis of cardiolipin by transferring a phosphatidyl group from a second CDP-diacylglycerol to PG. It requires a divalent metal cation cofactor.

Reactions among these elements:
1. Dihydroxyacetone phosphate + NADH => Glycerol 3-phosphate + NAD; catalyst: Glycerol-3-phosphate dehydrogenase [NAD(+)], cytoplasmic (GPD1)

Proteins:
Glycerol-3-phosphate dehydrogenase [NAD(+)], cytoplasmic (GPD1, P21695); 1-Acyl-sn-glycerol-3-phosphate acyltransferase epsilon (AGPAT5, Q9NUQ2); Phosphatidate cytidylyltransferase 2 (CDS2, O95674); CDP-diacylglycerol--glycerol-3-phosphate 3-phosphatidyltransferase, mitochondrial (PGS1, Q32NB8); Phosphatidylglycerophosphatase and protein-tyrosine phosphatase 1 (PTPMT1, Q8WUK0); Cardiolipin synthase (CRLS1, Q9UJA2); Glycerol-3-phosphate acyltransferase

Genes in the diagram:
GPAM

Metabolites:
CDP-DG(18:2(9Z,12Z)/20:5(5Z,8Z,11Z,14Z,17Z)); Coenzyme A; Cytidine monophosphate; Cytidine triphosphate; Dihydroxyacetone phosphate; Eicosatrienoyl-CoA; Glycerol 3-phosphate; Heptadecanoyl-CoA; Hydrogen Ion; LysoPA(18:0/0:0); NAD; NADH; PG(16:0/16:0); Phosphate; Pyrophosphate; Water

References:
PMID 16678169, PMID 21173190, PMID 22409430, PMID 16460752, PMID 24549054, PMID 7772607, PMID 14702039, PMID 17974005